Fatty acid degradation in Cyanothece sp. (strain PCC 7425 / ATCC 29141)
Subsystem of Path2Models BMID000000140888, a genome-scale metabolic model of Cyanothece sp. (strain PCC 7425 / ATCC 29141). It holds 24 reactions and 17 genes.
The model assigns no subsystems; reactions are grouped by the KEGG pathway of their KEGG reaction, so a group may be only a fragment of its pathway. Arrows are two-way because the pipeline did not curate directions.

reaction | equation | compartment | EC | gene rule | PMID
MNXR54966_i: Palmitoyl-CoA:oxygen 2-oxidoreductase | H(+) + palmitoyl-CoA + FAD <-> H(+) + FADH2 + (E)-hexadec-2-enoyl-CoA | intracellular | 1.3.3.6, 1.3.8.7, 1.3.8.8, 1.3.8.9, 1.3.99.-, 1.3.99.13, 1.3.99.3 | Cyan7425_3063 | -
MNXR54963_i: Decanoyl-CoA:(acceptor) 2,3-oxidoreductase | H(+) + FADH2 + trans-dec-2-enoyl-CoA <-> H(+) + decanoyl-CoA + FAD | intracellular | 1.3.3.6, 1.3.8.7, 1.3.8.8, 1.3.99.-, 1.3.99.13, 1.3.99.3 | Cyan7425_3063 | -
MNXR346_i: Decanoyl-CoA:acetyl-CoA C-acyltransferase | CoA + 3-oxolauroyl-CoA <-> acetyl-CoA(4-) + decanoyl-CoA | intracellular | 2.3.1.155, 2.3.1.16, 2.3.1.9 | Cyan7425_3064 | -
MNXR343_i: butanoyl-CoA:acetyl-CoA C-butanoyltransferase | CoA + 3-oxohexanoyl-CoA <-> acetyl-CoA(4-) + butanoyl-CoA | intracellular | 2.3.1.155, 2.3.1.16, 2.3.1.9 | Cyan7425_4054 or Cyan7425_3064 | -
MNXR344_i: Hexanoyl-CoA:acetyl-CoA C-acyltransferase | CoA + 3-oxooctanoyl-CoA <-> acetyl-CoA(4-) + hexanoyl-CoA | intracellular | 2.3.1.155, 2.3.1.16, 2.3.1.9 | Cyan7425_3064 | -
MNXR345_i: Octanoyl-CoA:acetyl-CoA C-acyltransferase | CoA + 3-oxodecanoyl-CoA <-> acetyl-CoA(4-) + octanoyl-CoA(4-) | intracellular | 2.3.1.155, 2.3.1.16, 2.3.1.9 | Cyan7425_3064 | -
MNXR347_i: Lauroyl-CoA:acetyl-CoA C-acyltransferase | CoA + 3-oxotetradecanoyl-CoA <-> acetyl-CoA(4-) + lauroyl-CoA(4-) | intracellular | 2.3.1.155, 2.3.1.16, 2.3.1.9 | Cyan7425_3064 | -
MNXR348_i: myristoyl-CoA:acetylCoA C-myristoyltransferase | CoA + 3-oxopalmitoyl-CoA(4-) <-> acetyl-CoA(4-) + myristoyl-CoA(4-) | intracellular | 2.3.1.155, 2.3.1.16, 2.3.1.9 | Cyan7425_3064 | -
MNXR341_i: Acetyl-CoA:acetyl-CoA C-acetyltransferase | CoA + acetoacetyl-CoA(4-) <-> 2 acetyl-CoA(4-) | intracellular | 2.3.1.16, 2.3.1.9 | Cyan7425_4054 | -
MNXR54965_i: Tetradecanoyl-CoA:(acceptor) 2,3-oxidoreductase | H(+) + myristoyl-CoA(4-) + FAD <-> H(+) + FADH2 + trans-tetradec-2-enoyl-CoA | intracellular | 1.3.3.6, 1.3.8.7, 1.3.8.8, 1.3.8.9, 1.3.99.-, 1.3.99.13, 1.3.99.3 | Cyan7425_3063 | -
MNXR54964_i: Lauroyl-CoA:(acceptor) 2,3-oxidoreductase | H(+) + lauroyl-CoA(4-) + FAD <-> H(+) + FADH2 + trans-dodec-2-enoyl-CoA(4-) | intracellular | 1.3.3.6, 1.3.8.7, 1.3.8.8, 1.3.99.-, 1.3.99.13, 1.3.99.3 | Cyan7425_3063 | -
MNXR54962_i: Octanoyl-CoA:oxygen 2-oxidoreductase | H(+) + octanoyl-CoA(4-) + FAD <-> H(+) + FADH2 + trans-oct-2-enoyl-CoA | intracellular | 1.3.3.6, 1.3.8.7, 1.3.8.8, 1.3.99.-, 1.3.99.13, 1.3.99.3 | Cyan7425_3063 | -
MNXR54961_i: Hexanoyl-CoA:(acceptor) 2,3-oxidoreductase | H(+) + FADH2 + trans-hex-2-enoyl-CoA <-> H(+) + hexanoyl-CoA + FAD | intracellular | 1.3.3.6, 1.3.8.1, 1.3.8.7, 1.3.8.8, 1.3.99.-, 1.3.99.13, 1.3.99.2, 1.3.99.3 | Cyan7425_3063 | -
MNXR54960_i: Butanoyl-CoA:oxygen 2-oxidoreductase | H(+) + crotonoyl-CoA(4-) + FADH2 <-> H(+) + butanoyl-CoA + FAD | intracellular | 1.3.3.6, 1.3.8.1, 1.3.8.7, 1.3.99.-, 1.3.99.2, 1.3.99.3 | Cyan7425_3063 | -
MNXR2003_i: Palmitate:CoA ligase (AMP-forming) | diphosphate(3-) + AMP + palmitoyl-CoA <-> palmitate + CoA + ATP | intracellular | 6.2.1.12, 6.2.1.3 | Cyan7425_3066 or Cyan7425_4979 | -
MNXR2899_i: (S)-3-Hydroxybutanoyl-CoA:NAD+ oxidoreductase | H(+) + NADH(2-) + acetoacetyl-CoA(4-) <-> (S)-3-hydroxybutanoyl-CoA(4-) + NAD(+) | intracellular | 1.1.1.157, 1.1.1.211, 1.1.1.35 | Cyan7425_3065 | -
MNXR2901_i: (S)-hydroxyhexanoyl-CoA:NAD+ oxidoreductase | H(+) + NADH(2-) + 3-oxohexanoyl-CoA <-> (S)-3-hydroxyhexanoyl-CoA + NAD(+) | intracellular | 1.1.1.211, 1.1.1.35 | Cyan7425_3065 | -
MNXR2902_i: (S)-hydroxyoctanoyl-CoA:NAD+ oxidoreductase | H(+) + NADH(2-) + 3-oxooctanoyl-CoA <-> (S)-3-hydroxyoctanoyl-CoA + NAD(+) | intracellular | 1.1.1.211, 1.1.1.35 | Cyan7425_3065 | -
MNXR2903_i: (S)-hydroxydecanoyl-CoA:NAD+ oxidoreductase | H(+) + NADH(2-) + 3-oxodecanoyl-CoA <-> (S)-3-hydroxydecanoyl-CoA + NAD(+) | intracellular | 1.1.1.211, 1.1.1.35 | Cyan7425_3065 | -
MNXR2904_i: (S)-3-hydroxydodecanoyl-CoA:NAD+ oxidoreductase | H(+) + NADH(2-) + 3-oxolauroyl-CoA <-> (S)-3-hydroxylauroyl-CoA + NAD(+) | intracellular | 1.1.1.211, 1.1.1.35 | Cyan7425_3065 | -
MNXR5765_i: primary_alcohol:NAD+ oxidoreductase | H(+) + NADH(2-) + aldehyde <-> NAD(+) + a primary alcohol | intracellular | 1.1.1.1, 1.1.1.71 | Cyan7425_3850 or Cyan7425_4034 or Cyan7425_4050 or MetaCyc_GJDE_1680_MONOMER or MetaCyc_GJDE_1820_MONOMER or MetaCyc_GJDE_3014_MONOMER or MetaCyc_GJDE_3689_MONOMER or MetaCyc_GJDE_3892_MONOMER | -
MNXR2905_i: (S)-3-Hydroxytetradecanoyl-CoA:NAD+ oxidoreductase | H(+) + NADH(2-) + 3-oxotetradecanoyl-CoA <-> (S)-3-hydroxytetradecanoyl-CoA + NAD(+) | intracellular | 1.1.1.211, 1.1.1.35 | Cyan7425_3065 | -
MNXR2906_i: (S)-3-Hydroxyhexadecanoyl-CoA:NAD+ oxidoreductase | H(+) + NADH(2-) + 3-oxopalmitoyl-CoA(4-) <-> NAD(+) + (S)-3-hydroxypalmitoyl-CoA | intracellular | 1.1.1.211, 1.1.1.35 | Cyan7425_3065 | -
MNXR5569_i: Aldehyde:NAD+ oxidoreductase | H2O + aldehyde + NAD(+) <-> 2 H(+) + NADH(2-) + fatty acid anion | intracellular | 1.2.1.3, 1.2.1.5 | MetaCyc_GJDE_1786_MONOMER or MetaCyc_GJDE_2540_MONOMER or MetaCyc_GJDE_2570_MONOMER | -

Genes: Cyan7425_3063, Cyan7425_3065, Cyan7425_4054, Cyan7425_3064, Cyan7425_3850, Cyan7425_4034, Cyan7425_4050, MetaCyc_GJDE_1680_MONOMER, MetaCyc_GJDE_1820_MONOMER, MetaCyc_GJDE_3014_MONOMER, MetaCyc_GJDE_3689_MONOMER, MetaCyc_GJDE_3892_MONOMER, Cyan7425_3066, Cyan7425_4979, MetaCyc_GJDE_1786_MONOMER, MetaCyc_GJDE_2540_MONOMER, MetaCyc_GJDE_2570_MONOMER